# Ribosome biogenesis in eukaryotes - Methanosarcina barkeri Wiesmoor
KEGG pathway mbw03008
Organism: Methanosarcina barkeri Wiesmoor (Prokaryotes > Archaea > Methanobacteriota > Methanosarcina)
Genes are placed on KEGG's reference pathway by orthology. The organism may not use every step.
Class: Genetic Information Processing > Translation

[Genes]
- MSBRW_0197: rRNA biogenesis protein Nop5/Nop56 [K14564]
- MSBRW_3164: Ribosome biogenesis protein Nop10 [K11130]
- MSBRW_0894: Ribonuclease P protein component 1 [K03538; EC 3.1.26.5]
- MSBRW_2250: Ribonuclease P protein component 2 [K03537; EC 3.1.26.5]
- MSBRW_2251: Ribonuclease P protein component 3 [K03539; EC 3.1.26.5]
- MSBRW_2577: GTP-binding protein, gtp1/obg family [K06943]
- MSBRW_0798: NMD protein affecting ribosome stability and mRNA decay [K07562]
- MSBRW_0545: Eukaryotic translation initiation factor 6 [K03264]
- MSBRW_2248: Shwachman-Bodian-Diamond syndrome protein [K14574]
- MSBRW_0738: AMP/CMP kinase AK6 [K18532; EC 2.7.4.3]
- MSBRW_2952: Serine/threonine protein kinase [K07178; EC 2.7.11.1]
- MSBRW_1893: Serine/threonine protein kinase [K07179; EC 2.7.11.1]
